One subsystem of 382_genome (pavan-kumar-s/community_modelling), a genome-scale metabolic model of an organism or community that the file does not name: 4 reactions and 3 genes.

1. N-Acetyl-D-glucosamine-6-phosphate amidohydrolase, EC 3.5.1.25, 3.5.1.80
   H2O + N-Acetyl-D-glucosamine 6-phosphate => Acetate + D-Glucosamine phosphate  (cytosol)
   Genes: NODE_1_3952091_3950946 or NODE_1_1831547_1832674

2. N-Acetyl-D-galactosamine 6-phosphate amidohydrolase, EC 3.5.1.25, 3.5.1.80
   H2O + N-Acetyl-D-galactosamine 6-phosphate <=> Acetate + D-Galactosamine 6-phosphate  (cytosol)
   Genes: NODE_1_3952091_3950946 or NODE_1_1831547_1832674

3. D-glucosamine-6-phosphate aminohydrolase (ketol isomerizing), EC 3.5.99.6, 5.3.1.10
   H2O + D-Glucosamine phosphate => NH3 + D-fructose-6-phosphate  (cytosol)
   Genes: NODE_1_3952951_3952160

4. D-glucosamine-6-phosphate aminohydrolase (ketol isomerizing), EC 3.5.99.6, 5.3.1.10
   H2O + D-Glucosamine phosphate => NH3 + 6-O-phosphonato-beta-D-fructofuranose  (cytosol)
   Genes: NODE_1_3952951_3952160

Genes: NODE_1_3952951_3952160, NODE_1_3952091_3950946, NODE_1_1831547_1832674

Subsystem: N-acetylglucosamine degradation I